Model Exported from COBRA Toolbox (EnuhBlaise/Halomonas-elongata-Genome-Scale-Model): PHAs Metabolism
Organism: Halomonas
24 reactions and 2 genes.
The model file names no subsystems; reactions are grouped by the subsystem or pathway that their identifiers have in BiGG, VMH, KEGG or MetaCyc, so a group may be only a fragment of its pathway.

1. 3 Hydroxyacyl ACPCoA Transacylase (3HAACOAT100)
   Coenzyme A + (R)-3-Hydroxydecanoyl-[acyl-carrier protein] <=> Acyl carrier protein + (R)-Hydroxydecanoyl-CoA  (unknownCompartment1)

2. 3 Hydroxyacyl ACPCoA Transacylase (3HAACOAT120)
   Coenzyme A + (R)-3-Hydroxydodecanoyl-[acyl-carrier protein] <=> Acyl carrier protein + (R)-3-Hydroxydodecanoyl-CoA  (unknownCompartment1)

3. 3 Hydroxyacyl ACPCoA Transacylase (3HAACOAT140)
   Coenzyme A + (R)-3-Hydroxytetradecanoyl-[acyl-carrier protein] <=> Acyl carrier protein + (R)-3-hydroxytetradecanoyl-coa  (unknownCompartment1)

4. 3 Hydroxyacyl ACPCoA Transacylase (3HAACOAT60)
   Coenzyme A + (R)-3-Hydroxyhexanoyl-[acyl-carrier protein] <=> Acyl carrier protein + (R)-Hydroxyhexanoyl-CoA  (unknownCompartment1)

5. 3 Hydroxyacyl ACPCoA Transacylase (3HAACOAT80)
   Coenzyme A + (R)-3-Hydroxyoctanoyl-[acyl-carrier protein] <=> Acyl carrier protein + (R)-Hydroxyoctanoyl-CoA  (unknownCompartment1)

6. PHAPC80
   (R)-Hydroxyoctanoyl-CoA + Medium-chain length Polyhydroxyalkanoate growing. => Coenzyme A + C8:0-Medium-chain length Polyhydroxyalkanoate.  (unknownCompartment1)
   Genes: fig_2745_489_peg_2301

7. DPHAPC80
   Coenzyme A + C8:0-Medium-chain length Polyhydroxyalkanoate. => (R)-Hydroxyoctanoyl-CoA + Medium-chain length Polyhydroxyalkanoate growing.  (unknownCompartment1)

8. 3R  3 Hydroxyacyl CoANADP oxidoreductase (RHACOAR80), EC 1.1.1.36
   H+ + Nicotinamide adenine dinucleotide phosphate - reduced + 3-Oxooctanoyl-CoA <=> Nicotinamide adenine dinucleotide phosphate + (R)-Hydroxyoctanoyl-CoA  (unknownCompartment1)
   Genes: fig_2745_489_peg_3381

9. PHAPC100
   (R)-Hydroxydecanoyl-CoA + Medium-chain length Polyhydroxyalkanoate growing. => Coenzyme A + C10:0-Medium-chain length Polyhydroxyalkanoate.  (unknownCompartment1)
   Genes: fig_2745_489_peg_2301

10. DPHAPC100
   Coenzyme A + C10:0-Medium-chain length Polyhydroxyalkanoate. => (R)-Hydroxydecanoyl-CoA + Medium-chain length Polyhydroxyalkanoate growing.  (unknownCompartment1)

11. 3R  3 Hydroxyacyl CoANADP oxidoreductase (RHACOAR100), EC 1.1.1.36
   H+ + Nicotinamide adenine dinucleotide phosphate - reduced + 3-Oxodecanoyl-CoA <=> Nicotinamide adenine dinucleotide phosphate + (R)-Hydroxydecanoyl-CoA  (unknownCompartment1)
   Genes: fig_2745_489_peg_3381

12. PHAPC120
   (R)-3-Hydroxydodecanoyl-CoA + Medium-chain length Polyhydroxyalkanoate growing. => Coenzyme A + C12:0-Medium-chain length Polyhydroxyalkanoate.  (unknownCompartment1)
   Genes: fig_2745_489_peg_2301

13. DPHAPC120
   Coenzyme A + C12:0-Medium-chain length Polyhydroxyalkanoate. => (R)-3-Hydroxydodecanoyl-CoA + Medium-chain length Polyhydroxyalkanoate growing.  (unknownCompartment1)

14. R  Hydroxyacyl CoANADP oxidoreductase (RHACOAR120)
   H+ + Nicotinamide adenine dinucleotide phosphate - reduced + 3-Oxododecanoyl-CoA <=> Nicotinamide adenine dinucleotide phosphate + (R)-3-Hydroxydodecanoyl-CoA  (unknownCompartment1)
   Genes: fig_2745_489_peg_3381

15. PHAPC121
   (R)-Hydroxydodecanoyl-5-en-CoA + Medium-chain length Polyhydroxyalkanoate growing. => Coenzyme A + C12:1-Medium-chain length Polyhydroxyalkanoate.  (unknownCompartment1)
   Genes: fig_2745_489_peg_2301

16. DPHAPC121
   Coenzyme A + C12:1-Medium-chain length Polyhydroxyalkanoate. => (R)-Hydroxydodecanoyl-5-en-CoA + Medium-chain length Polyhydroxyalkanoate growing.  (unknownCompartment1)

17. PHAPC140
   (R)-3-hydroxytetradecanoyl-coa + Medium-chain length Polyhydroxyalkanoate growing. => Coenzyme A + C14:0-Medium-chain length Polyhydroxyalkanoate.  (unknownCompartment1)
   Genes: fig_2745_489_peg_2301

18. DPHAPC140
   Coenzyme A + C14:0-Medium-chain length Polyhydroxyalkanoate. => (R)-3-hydroxytetradecanoyl-coa + Medium-chain length Polyhydroxyalkanoate growing.  (unknownCompartment1)

19. 3R  3 Hydroxyacyl CoANADP oxidoreductase (RHACOAR140), EC 1.1.1.36
   H+ + Nicotinamide adenine dinucleotide phosphate - reduced + 3-Oxotetradecanoyl-CoA <=> Nicotinamide adenine dinucleotide phosphate + (R)-3-hydroxytetradecanoyl-coa  (unknownCompartment1)
   Genes: fig_2745_489_peg_3381

20. PHAPC141
   (R)-3-hydroxy-cis-myristol-7-eoyl-CoA + Medium-chain length Polyhydroxyalkanoate growing. => Coenzyme A + C14:1-Medium-chain length Polyhydroxyalkanoate.  (unknownCompartment1)
   Genes: fig_2745_489_peg_2301

21. DPHAPC141
   Coenzyme A + C14:1-Medium-chain length Polyhydroxyalkanoate. => (R)-3-hydroxy-cis-myristol-7-eoyl-CoA + Medium-chain length Polyhydroxyalkanoate growing.  (unknownCompartment1)

22. PHAPC60
   (R)-Hydroxyhexanoyl-CoA + Medium-chain length Polyhydroxyalkanoate growing. => Coenzyme A + C6:0-Medium-chain length Polyhydroxyalkanoate  (unknownCompartment1)
   Genes: fig_2745_489_peg_2301

23. DPHAPC60
   Coenzyme A + C6:0-Medium-chain length Polyhydroxyalkanoate => (R)-Hydroxyhexanoyl-CoA + Medium-chain length Polyhydroxyalkanoate growing.  (unknownCompartment1)

24. 3R  3 Hydroxyacyl CoANADP oxidoreductase (RHACOAR60), EC 1.1.1.36
   H+ + Nicotinamide adenine dinucleotide phosphate - reduced + 3-Oxohexanoyl-CoA <=> Nicotinamide adenine dinucleotide phosphate + (R)-Hydroxyhexanoyl-CoA  (unknownCompartment1)
   Genes: fig_2745_489_peg_3381

Genes: fig_2745_489_peg_2301, fig_2745_489_peg_3381